output_pathwaytools_ec042 (PaulineGHG/aucomana): Reactions with no subsystem (part 2 of 3)
Organism: an organism or community that the file does not name
578 reactions and 597 genes.

- an N-acyl-D-glucosamine <=> an N-acyl-D-mannosamine in the cytosol. putative N-acylglucosamine 2-epimerase, encoded by EC042_4254.
- an N-acyl-D-mannosamine + ATP <=> an N-acyl-α-D-mannosamine 6-phosphate + ADP + H+ in the cytosol. putative N-acetylmannosamine kinase, encoded by EC042_3506.
- 2 H+ + riboflavin + NADPH => reduced riboflavin + NADP+ in the cytosol. putative NADPH-dependent FMN reductase, encoded by (EC042_4070) or (EC042_1082).
- a nucleoside triphosphate + H2O => a nucleoside 5'-monophosphate + diphosphate + H+ in the cytosol. nucleoside triphosphate pyrophosphohydrolase, encoded by EC042_2980.
- enol-oxaloacetate => oxaloacetate in the cytosol. fumarate hydratase class I, aerobic, encoded by (EC042_0749) or (EC042_1780).
- a [protein]-L-proline (ω = 180) <=> a [protein]-L-proline (ω = 0) in the cytosol. peptidyl-prolyl cis-trans isomerase C, encoded by (EC042_4153) or (EC042_3608) or (EC042_0474) or (EC042_3610) or (EC042_0568) or (EC042_4688) or (EC042_0030) or (EC042_3625) or (EC042_0057) or (EC042_0479).
- 3-phenyl-2-oxopropanoate <=> enol-phenylpyruvate in the cytosol. Phenylpyruvate keto-enol-isomerase, no gene assigned.
- L(or D)-O-phosphoserine + H2O + H+ => serine + phosphate in the cytosol. phosphoserine phosphatase, encoded by EC042_4885.
- pyrazinamide + H2O => ammonium + pyrazine-2-carboxylate in the cytosol. pyrazinamidase/nicotinamidase, encoded by EC042_1934.
- (S)-1-pyrroline-5-carboxylate + 2 H2O + NAD+ => H+ + L-glutamate + NADH in the cytosol. 1-pyrroline-5-carboxylate dehydrogenase, encoded by EC042_1089.
- H+ + NADPH + 2 a quinone => NADP+ + 2 a semiquinone in the cytosol. quinone oxidoreductase, encoded by EC042_4419.
- a C-nitro compound + 2 NADPH + 2 H+ => a hydroxylamino group-containing compound + 2 NADP+ + H2O in the cytosol. oxygen-insensitive NADPH nitroreductase, encoded by EC042_0942.
- a reduced thioredoxin + a ribonucleoside diphosphate => a 2'-deoxyribonucleoside 5'-diphosphate + an oxidized thioredoxin + H2O in the cytosol. ribonucleoside-diphosphate reductase 1, encoded by (EC042_2475) or (EC042_2874) or (EC042_2474) or (EC042_2873).
- a pyrimidine nucleoside + H2O + H+ => a pyrimidine base + D-ribofuranose in the cytosol. pyrimidine-specific ribonucleoside hydrolase (cytidine/uridine-specific hydrolase), encoded by EC042_2395.
- aldehydo-D-ribose <=> D-ribofuranose in the cytosol. RXN-14882, no gene assigned.
- ATP + ribulose <=> ADP + L(or D)-ribulose 5-phosphate + H+ in the cytosol. ribulokinase, encoded by EC042_0066.
- an apo-AsbD acyl-carrier protein + CoA <=> adenosine 3',5'-bisphosphate + a holo-[AsbD acyl-carrier protein] + H+ in the cytosol. holo-[acyl-carrier-protein] synthase, encoded by EC042_2767.
- an apo-[VibB aryl-carrier protein] + CoA <=> a holo-[VibB aryl-carrier protein] + adenosine 3',5'-bisphosphate + H+ in the cytosol. holo-[acyl-carrier-protein] synthase, encoded by EC042_2767.
- 2,3-dihydroxybenzoate + a holo-[VibB aryl-carrier protein] + ATP => a 2,3-dihydroxybenzoyl-[VibB] + AMP + diphosphate in the cytosol. enterobactin synthetase component E [includes: 2,3-dihydroxybenzoate-AMP ligase; S-dihydroxybenzoyltransferase], encoded by EC042_0632.
- ADP-α-D-glucose + H2O <=> AMP + α-D-glucopyranose 1-phosphate + 2 H+ in the cytosol. ADP compounds hydrolase, encoded by EC042_3658.
- 7,8-dihydromonapterin => glycolaldehyde + 6-(hydroxymethyl)-7,8-dihydropterin in the cytosol. dihydroneopterin aldolase, encoded by EC042_3352.
- a myo-inositol monophosphate + H2O => myo-inositol + phosphate in the cytosol. inositol-1-monophosphatase, encoded by EC042_2737.
- 1D-myo-inositol 5-monophosphate + H2O => myo-inositol + phosphate in the cytosol. inositol-1-monophosphatase, encoded by EC042_2737.
- 1D-myo-inositol 6-monophosphate + H2O => myo-inositol + phosphate in the cytosol. inositol-1-monophosphatase, encoded by EC042_2737.
- S-adenosyl-L-methionine + a 2-demethylmenaquinol => a menaquinol + S-adenosyl-L-homocysteine + H+ in the cytosol. ubiquinone/menaquinone biosynthesis methyltransferase, encoded by EC042_4213.
- 2 a menaquinol [cytosol] + 4 H+ [cytosol] + dioxygen [cytosol] => 2 a menaquinone [cytosol] + 4 H+ [extracellular] + 2 H2O [cytosol]. cytochrome bd-II oxidase, encoded by (EC042_1063) or (EC042_1064).
- a menaquinone + NADH + H+ => a menaquinol + NAD+ in the cytosol. NADH-quinone oxidoreductase, encoded by (EC042_2529) or (EC042_2525) or (EC042_2526) or (EC042_2519) or (EC042_2528) or (EC042_2522) or (EC042_2521) or (EC042_2527) or (EC042_2523) or (EC042_2518) or (EC042_2524) or (EC042_2517) or (EC042_2520).
- a menaquinone + NADH + H+ => a menaquinol + NAD+ in the cytosol. NADH-quinone oxidoreductase, encoded by (EC042_2529) or (EC042_2525) or (EC042_2526) or (EC042_2519) or (EC042_2528) or (EC042_2522) or (EC042_2521) or (EC042_2527) or (EC042_2523) or (EC042_2518) or (EC042_2524) or (EC042_2517) or (EC042_2520).
- wound RNA + ATP + H2O => an unwound RNA + ADP + phosphate + H+ in the cytosol. ATP-dependent RNA helicase, encoded by (EC042_2780) or (EC042_4157) or (EC042_0887).
- H2O + a supercoiled duplex DNA + ATP => ADP + phosphate + H+ + 2 a single stranded DNA in the cytosol. ATP-dependent DNA helicase, encoded by (EC042_4202) or (EC042_3985) or (EC042_4193) or (EC042_pAA068) or (EC042_4155).
- a single stranded DNA + H2O => a ribonucleoside 5'-monophosphate + a single-stranded oligodeoxyribonucleotide in the cytosol. exodeoxyribonuclease 7 large subunit, encoded by EC042_2710.
- a single stranded DNA + H2O => a 5'-phosphooligonucleotide in the cytosol. Probable endonuclease IV, encoded by EC042_2392.
- a single stranded DNA + a ribonucleoside triphosphate => ssDNA/pppN(pN)n-1 hybrid + diphosphate in the cytosol. putative prophage DNA primase, encoded by (EC042_4002) or (EC042_3359) or (EC042_3963).
- hydantoin + H2O <=> N-carbamoylglycine + H+ in the cytosol. putative hydantoinase (amidohydrolase), encoded by EC042_3084.
- 2 a peptidoglycan dimer (meso-diaminopimelate containing) => a peptidoglycan with D,D cross-links (meso-diaminopimelate containing) + D-alanine in the cytosol. peptidoglycan transpeptidase (Gram-negative bacteria), encoded by (EC042_0930) or (EC042_0667) or (EC042_2255) or (EC042_3473).
- N,N'-diacetylchitobiose + H2O => N-acetyl-β-D-glucosaminyl-(1→4)-D-glucosamine + acetate in the cytosol. putative chitobiose-phosphate hydrolase, encoded by EC042_1898.
- S-adenosyl-L-methionine + a guanine745 in 23S rRNA => an N1-methylguanine745 in 23S rRNA + S-adenosyl-L-homocysteine + H+ in the cytosol. ribosomal RNA large subunit methyltransferase A, encoded by EC042_1987.
- S-adenosyl-L-methionine + a guanine2445 in 23S rRNA => an N2-methylguanine2445 in 23S rRNA + S-adenosyl-L-homocysteine + H+ in the cytosol. ribosomal RNA small subunit methyltransferase C, encoded by EC042_4866.
- S-adenosyl-L-methionine + a guanine1207 in 16S rRNA => S-adenosyl-L-homocysteine + an N2-methylguanine1207 in 16S rRNA + H+ in the cytosol. ribosomal RNA small subunit methyltransferase C, encoded by EC042_4866.
- S-adenosyl-L-methionine + guanosine2251 in 23S rRNA => 2-O-methylguanosine2251 in 23S rRNA + S-adenosyl-L-homocysteine + H+ in the cytosol. 23S rRNA (guanosine-2'-O-)-methyltransferase, encoded by EC042_4653.
- S-adenosyl-L-methionine + a cytosine967 in 16S rRNA => a 5-methylcytosine967 in 16S rRNA + S-adenosyl-L-homocysteine + H+ in the cytosol. ribosomal RNA small subunit methyltransferase B, encoded by EC042_3565.
- S-adenosyl-L-methionine + a guanine748 in 23S rRNA => S-adenosyl-L-homocysteine + an N1-methylguanine748 in 23S rRNA + H+ in the cytosol. ribosomal RNA large subunit methyltransferase A, encoded by EC042_1987.
- S-adenosyl-L-methionine + a uracil747 in 23S rRNA => a 5-methyluracil747 in 23S rRNA + S-adenosyl-L-homocysteine + H+ in the cytosol. 23S rRNA (uracil-5-)-methyltransferase, encoded by EC042_0950.
- S-adenosyl-L-methionine + a uracil1939 in 23S rRNA => a 5-methyluracil1939 in 23S rRNA + S-adenosyl-L-homocysteine + H+ in the cytosol. 23s rRNA (uracil-5-)-methyltransferase, encoded by EC042_2982.
- S-adenosyl-L-methionine + a guanine1835 in 23S rRNA => S-adenosyl-L-homocysteine + an N2-methylguanine1835 in 23S rRNA + H+ in the cytosol. ribosomal RNA small subunit methyltransferase C, encoded by EC042_4866.
- S-adenosyl-L-methionine + a 3-demethyubiquinol => an ubiquinol + S-adenosyl-L-homocysteine + H+ in the cytosol. 3-demethylubiquinone-9 3-methyltransferase, encoded by (EC042_2472) or (EC042_4213).
- 2 an ubiquinol [cytosol] + dioxygen [cytosol] + 8 H+ [cytosol] => 2 a ubiquinone [cytosol] + 8 H+ [extracellular] + 2 H2O [cytosol]. cytochrome o ubiquinol oxidase, encoded by (EC042_0469) or (EC042_0468) or (EC042_0470).
- 2 superoxide [extracellular] + a ubiquinone [cytosol] + 2 H+ [cytosol] => 2 dioxygen [extracellular] + an ubiquinol [cytosol]. cytochrome b561 homolog, encoded by EC042_1125.
- ammonia + H+ <=> ammonium in the cytosol. RXN-11811, no gene assigned.
- a uridine516 in 16S rRNA => a 16S rRNA pseudouridine516 in the cytosol. ribosomal small subunit pseudouridine synthase A, encoded by EC042_2416.
- uridine2457 in 23S rRNA => a pseudouridine2457 in 23S rRNA in the cytosol. ribosomal large subunit pseudouridine synthase F, encoded by (EC042_4391) or (EC042_2796).
- a uridine2604 in 23S rRNA => a pseudouridine2604 in 23S rRNA in the cytosol. ribosomal large subunit pseudouridine synthase F, encoded by (EC042_4391) or (EC042_2796).
- uridine2605 in 23S rRNA => a pseudouridine2605 in 23S rRNA in the cytosol. ribosomal large subunit pseudouridine synthase F, encoded by (EC042_1394) or (EC042_4391) or (EC042_2796).
- a 23S rRNA uridine1911/1915/1917 => a pseudouridine1911/1915/1917 in 23S rRNA in the cytosol. ribosomal large subunit pseudouridine synthase F, encoded by (EC042_4391) or (EC042_2796).
- uridine955/2504/2580 in 23S rRNA => a pseudouridine955/2504/2580 in 23S rRNA in the cytosol. ribosomal large subunit pseudouridine synthase F, encoded by (EC042_4391) or (EC042_1155) or (EC042_2796).
- a uridine55 in tRNA => a pseudouridine55 in tRNA in the cytosol. tRNA pseudouridine synthase C, encoded by EC042_2989.
- a uridine65 in tRNA => a pseudouridine65 in tRNA in the cytosol. tRNA pseudouridine synthase C, encoded by EC042_2989.
- a uridine13 in tRNA => a pseudouridine13 in tRNA in the cytosol. tRNA pseudouridine synthase C, encoded by EC042_2989.
- a uridine32 in tRNA => a pseudouridine32 in tRNA in the cytosol. ribosomal large subunit pseudouridine synthase F, encoded by (EC042_2989) or (EC042_4391) or (EC042_2796).
- an α-D-galactoside + H2O => α-D-galactopyranose + a non galactosylated galactose acceptor in the cytosol. alpha-galactosidase, encoded by EC042_4485.
- a reduced 2[4Fe-4s] ferredoxin + NAD+ + H+ <=> an oxidized 2[4Fe-4s] ferredoxin + NADH in the cytosol. 3-phenylpropionate dioxygenase ferredoxin--NAD(+) reductase component, encoded by EC042_2746.
- S-adenosyl-L-methionine + a guanine37 in tRNA => an N1-methylguanine37 in tRNA + S-adenosyl-L-homocysteine + H+ in the cytosol. tRNA (guanine-N(1)-)-methyltransferase, encoded by EC042_2807.
- S-adenosyl-L-methionine + a guanine9 in tRNA => an N1-methylguanine9 in tRNA + S-adenosyl-L-homocysteine + H+ in the cytosol. tRNA (guanine-N(1)-)-methyltransferase, encoded by EC042_2807.
- an L-asparaginyl-[tRNAAsn] + H2O => L-asparagine + tRNAAsn + H+ in the cytosol. L-asparaginyl-tRNAasn hydrolase, encoded by (EC042_0190) or (EC042_1261).
- L-asparagine <=> D-asparagine in the cytosol. putative amino acid racemase, encoded by EC042_3158.
- (2R,3S)-3-isopropylmalate <=> (2S)-2-isopropylmalate in the cytosol. 3-isopropylmalate dehydratase, encoded by (EC042_0074) or (EC042_0075).
- phosphatidylglycerolphosphate (1-oleoyl, 2-palmitoyl) + H2O => 1-oleoyl-2-palmitoyl-phosphatidylglycerol + phosphate in the cytosol. phosphatidylglycerophosphatase B, encoded by (EC042_1403) or (EC042_0453).
- H+ + 2-iminoacetate + H2O => glyoxylate + ammonium in the cytosol. RXN-13329, no gene assigned.
- 2 S-adenosyl-L-methionine + uroporphyrinogen-III => 2 S-adenosyl-L-homocysteine + precorrin-2 + H+ in the cytosol. putative uroporphyrinogen-III C-methyltransferase, encoded by (EC042_4178) or (EC042_3630).
- isethionate + FMNH2 + dioxygen => glycolaldehyde + sulfite + H2O + FMN + 2 H+ in the cytosol. alkanesulfonate monooxygenase, encoded by EC042_1026.
- sulfite + H+ <=> hydrogensulfite in the cytosol. RXN-8315, no gene assigned.
- (2Z)-2-hydroxypenta-2,4-dienoate <=> (3E)-2-oxopent-3-enoate in the cytosol. RXN-13459, no gene assigned.
- (S)-4-hydroxy-2-oxopentanoate => (2Z)-2,4-dihydroxypent-2-enoate in the cytosol. RXN-13460, no gene assigned.
- isobutanal + CoA + NAD+ <=> isobutanoyl-CoA + NADH + H+ in the cytosol. aldehyde-alcohol dehydrogenase [includes: alcohol dehydrogenase; acetaldehyde dehydrogenase [acetylating]], encoded by (EC042_1294) or (EC042_0388).
- a sophorosyloxyfatty acid 6',6''-diacetate + H2O => a sophorosyloxyfatty acid O(6'')-acetate + acetate + H+ in the cytosol. sophorosyloxyfatty acid 6',6''-diacetate acetylesterase, encoded by EC042_0514.
- a sophorosyloxyfatty acid O(6'')-acetate + H2O => a sophorosyloxyfatty acid + acetate + H+ in the cytosol. acetyl esterase, encoded by EC042_0514.
- citrate <=> D-threo-isocitrate in the cytosol. aconitate hydratase 1 (citrate hydro-lyase 1), encoded by (EC042_0790) or (EC042_1401) or (EC042_0117).
- D-threo-isocitrate + NADP+ <=> oxalosuccinate + NADPH + H+ in the cytosol. isocitrate dehydrogenase (NADP+), encoded by EC042_1207.
- oxalosuccinate + H+ <=> 2-oxoglutarate + CO2 in the cytosol. isocitrate dehydrogenase [NADP], encoded by EC042_1207.
- adenosylcobinamide + GTP => adenosyl-cobinamide phosphate + GDP + H+ in the cytosol. bifunctional adenosylcobalamin biosynthesis protein [includes adenosylcobinamide kinase; adenosylcobinamide-phosphate guanylyltransferase], encoded by EC042_2231.
- guanosine 2',3'-cyclic monophosphate + H2O => guanosine 3'-monophosphate + H+ in the cytosol. 2',3'-cyclic-nucleotide 2'-phosphodiesterase, encoded by EC042_4694.
- glycerophosphoglycerol + H2O => glycerol + sn-glycerol 3-phosphate + H+ in the cytosol. glycerophosphoryl diester phosphodiesterase, encoded by (EC042_2482) or (EC042_3710).
- sn-glycerol 3-phosphate + ubiquinone-8 => ubiquinol-8 + glycerone phosphate in the cytosol. anaerobic glycerol-3-phosphate dehydrogenase, encoded by (EC042_2484) or (EC042_3686) or (EC042_2485).
- ubiquinone-6 + sn-glycerol 3-phosphate => ubiquinol-6 + glycerone phosphate in the cytosol. sn-glycerol 3-phosphate:ubiquinone oxidoreductase, encoded by (EC042_2484) or (EC042_3686) or (EC042_2485).
- uridine 2'3'-cyclic monophosphate + H2O => uridine 3'-monophosphate + H+ in the cytosol. 2',3'-cyclic-nucleotide 2'-phosphodiesterase, encoded by EC042_4694.
- cytidine 2',3'-cyclic monophosphate + H2O => cytidine-3'-monophosphate + H+ in the cytosol. 2',3'-cyclic-nucleotide 2'-phosphodiesterase, encoded by EC042_4694.
- adenosine 2',3'-cyclic monophosphate + H2O => adenosine 3'-monophosphate + H+ in the cytosol. 2',3'-cyclic-nucleotide 2'-phosphodiesterase, encoded by EC042_4694.
- phosphoenolpyruvate + GDP + H+ => pyruvate + GTP in the cytosol. pyruvate kinase I, encoded by (EC042_2021) or (EC042_1843).
- H+ + 5-fluorocytosine + H2O => 5-fluorouracil + ammonium in the cytosol. cytosine deaminase, encoded by EC042_0374.
- glycerophosphoserine + H2O => sn-glycerol 3-phosphate + L-serine + H+ in the cytosol. glycerophosphoryl diester phosphodiesterase, encoded by (EC042_2482) or (EC042_3710).
- L-serine => ammonium + pyruvate in the cytosol. L-serine dehydratase 2 (L-serine deaminase 2), encoded by (EC042_1979) or (EC042_3404) or (EC042_2995).
- 3 L-serine + 3 2,3-dihydroxybenzoate + 6 ATP => enterobactin + 6 AMP + 6 diphosphate + 3 H+ in the cytosol. enterobactin synthetase component F, encoded by EC042_0624.
- enterobactin + H2O => N-(2,3-dihydroxybenzoyl)-L-serine trimer + H+ in the cytosol. enterochelin esterase (ferric enterobactin esterase), encoded by EC042_0622.
- N-(2,3-dihydroxybenzoyl)-L-serine trimer + H2O => N-(2,3-dihydroxybenzoyl)-L-serine dimer + N-(2,3-dihydroxybenzoyl)-L-serine + H+ in the cytosol. enterochelin esterase (ferric enterobactin esterase), encoded by EC042_0622.
- N-(2,3-dihydroxybenzoyl)-L-serine dimer + H2O => 2 N-(2,3-dihydroxybenzoyl)-L-serine + H+ in the cytosol. enterochelin esterase (ferric enterobactin esterase), encoded by EC042_0622.
- enterobactin + Fe3+ => iron(III)-enterobactin complex + 6 H+ in the cytosol. RXN-20002, no gene assigned.
- enterobactin + 3 H2O => 3 H+ + 3 N-(2,3-dihydroxybenzoyl)-L-serine in the cytosol. enterobactin hydrolase, encoded by EC042_0622.
- (1S,2R)-1-C-(indol-3-yl)glycerol 3-phosphate + L-serine => L-tryptophan + H2O + D-glyceraldehyde 3-phosphate in the cytosol. tryptophan synthase, encoded by (EC042_1386) or (EC042_1387).
- β-D-fructofuranose 6-phosphate <=> dihydroxyacetone + D-glyceraldehyde 3-phosphate in the cytosol. fructose-6-phosphate aldolase 2, encoded by (EC042_4322) or (EC042_0914).
- L-tryptophan + H2O => indole + pyruvate + ammonium in the cytosol. tryptophanase, encoded by EC042_4065.
- phosphoenolpyruvate + dADP + H+ => pyruvate + dATP in the cytosol. pyruvate kinase I, encoded by (EC042_2021) or (EC042_1843).
- dATP + 2 hydroxyl radical => 2-hydroxy-dATP + H2O in the cytosol. RXN-14290, no gene assigned.
- 2-hydroxy-dATP + H2O => 2-hydroxy-dAMP + diphosphate + H+ in the cytosol. CTP pyrophosphohydrolase, encoded by EC042_1924.
- dATP + H2O => dAMP + diphosphate + H+ in the cytosol. dATP pyrophosphohydrolase, encoded by EC042_2032.
- 5-methylcytosine + H+ + H2O => thymine + ammonium in the cytosol. cytosine deaminase, encoded by EC042_0374.
- phosphoenolpyruvate + dGDP + H+ => pyruvate + dGTP in the cytosol. pyruvate kinase I, encoded by (EC042_2021) or (EC042_1843).
- H2O + dGTP => triphosphate + H+ + 2'-deoxyguanosine in the cytosol. deoxyguanosinetriphosphate triphosphohydrolase, encoded by EC042_0160.
- L-threonine + NAD+ => aminoacetone + CO2 + NADH in the cytosol. L-threonine 3-dehydrogenase, encoded by EC042_3926.
- N-acetyl-α-D-muramoyl-L-alanine(1-) + H2O => L-alanine + N-acetyl-D-muramate in the cytosol. probable N-acetylmuramoyl-L-alanine amidase, encoded by (EC042_2643) or (EC042_3013) or (EC042_4642).
- 5-amino-4-imidazolecarboxyamide + 5-phospho-α-D-ribose 1-diphosphate => 5-amino-1-(5-phospho-D-ribosyl)imidazole-4-carboxamide + diphosphate in the cytosol. 5-amino-4-imidazolecarboxamide phosphoribosyltransferase, encoded by EC042_0507.
- an L-1-phosphatidylethanolamine + lipid A-core oligosaccharide (E. coli K-12 core type with D-GlcNAc) + H+ => a 1,2-diacyl-sn-glycerol + lipid A-core-phosphoethanolamine (hep I) in the cytosol. phosphoethanolamine transferase, encoded by EC042_3852.
- an osmoregulated periplasmic glucan + an L-1-phosphatidyl-sn-glycerol <=> a 1,2-diacyl-sn-glycerol + H+ + an osmoregulated periplasmic glucan with phosphoglycerol substituent in the cytosol. phosphoglycerol transferase I (phosphatidylglycerol--membrane-oligosaccharide glycerophosphotransferase), encoded by EC042_4856.
- an osmoregulated periplasmic glucan with phosphoglycerol substituent + an osmoregulated periplasmic glucan <=> an osmoregulated periplasmic glucan + an osmoregulated periplasmic glucan with phosphoglycerol substituent in the cytosol. phosphoglycerol transferase I (phosphatidylglycerol--membrane-oligosaccharide glycerophosphotransferase), encoded by EC042_4856.
- an L-1-phosphatidylethanolamine + lipid A-core oligosaccharide (E. coli K-12 core type with D-GlcNAc) + H+ => a 1,2-diacyl-sn-glycerol + lipid A-core-pyrophosphoethanolamine in the cytosol. phosphoethanolamine transferase, encoded by EC042_3852.
- preuroporphyrinogen => uroporphyrinogen-I + H2O in the cytosol. rxn02265, no gene assigned.
- uroporphyrinogen-I + 4 H+ => coproporphyrinogen I + 4 CO2 in the cytosol. uroporphyrinogen decarboxylase, encoded by EC042_4364.
- Cu+ [cytosol] + ATP [cytosol] + H2O [cytosol] => Cu+ [extracellular] + ADP [cytosol] + phosphate [cytosol] + H+ [cytosol]. copper-transporting P-type ATPase, encoded by EC042_0523.
- D-Arabinose <=> aldehydo-D-arabinose in the cytosol. RXN-14806, no gene assigned.
- D-altropyranose <=> aldehydo-D-altrose in the cytosol. RXN-14850, no gene assigned.
- α-D-ribofuranose <=> β-D-ribofuranose in the cytosol. RXN-14904, no gene assigned.
- β-D-ribofuranose <=> aldehydo-D-ribose in the cytosol. ribose pyranase, no gene assigned.
- crotonobetainyl-CoA + L-carnitine <=> crotono-betaine + (R)-carnitinyl-CoA in the cytosol. crotonobetainyl-CoA:carnitine CoA-transferase, encoded by EC042_0040.
- D-altropyranose <=> keto-D-psicose in the cytosol. L-fucose isomerase, encoded by EC042_3001.
- S-adenosyl-L-methionine + a [release factor]-L-glutamine => a [release factor]-N5-methyl-L-glutamine + S-adenosyl-L-homocysteine + H+ in the cytosol. protein methyltransferase hemk (protein-glutamine N methyltransferase), encoded by EC042_1269.
- N-acetyl-β-neuraminate => N-acetyl-β-D-mannosamine + pyruvate in the cytosol. N-acetylneuraminate lyase, encoded by EC042_3509.
- N-acetyl-β-D-mannosamine <=> N-acetyl-β-D-glucosamine in the cytosol. N-acetyl-β-D-glucosamine 2-epimerase, encoded by EC042_4254.
- 3-(N-morpholino)propanesulfonate + FMNH2 + dioxygen => 3-(N-morpholino)propanal + sulfite + H2O + FMN + 2 H+ in the cytosol. alkanesulfonate monooxygenase, encoded by EC042_1026.
- L-allo-threonine + NADP+ => L-2-amino-3-oxobutanoate + NADPH + H+ in the cytosol. NADP-dependent L-serine/L-allo-threonine dehydrogenase, encoded by EC042_1671.
- L-allo-threonine + NADP+ => aminoacetone + CO2 + NADPH in the cytosol. NADP-dependent L-serine/L-allo-threonine dehydrogenase, encoded by EC042_1671.
- an apo-[LYS2 L-2-aminoadipyl-carrier-protein] + CoA => adenosine 3',5'-bisphosphate + a holo-[LYS2 L-2-aminoadipyl-carrier-protein] + H+ in the cytosol. holo-[acyl-carrier-protein] synthase, encoded by EC042_2767.
- NADPH => 1,2-dihydro-β-NADP in the cytosol. RXN-16765, no gene assigned.
- a peptidoglycan dimer with pentapeptide stems (meso-diaminopimelate containing) + H2O => a peptidoglycan dimer with pentapeptide stem (meso-diaminopimelate containing) + L-alanyl-γ-D-glutamyl-meso-2,6-diaminopimeloyl-D-alanyl-D-alanine in the cytosol. probable N-acetylmuramoyl-L-alanine amidase, encoded by (EC042_2643) or (EC042_3013) or (EC042_4642).
- a [lipoyl-carrier protein]-L-lysine + (R)-lipoate + ATP => a [lipoyl-carrier protein]-N6-[(R)-lipoyl]-L-lysine + AMP + diphosphate + H+ in the cytosol. lipoate-protein ligase A, encoded by EC042_4883.
- a [protein]-Nτ-phospho-L-histidine + H2O => a [protein]-L-histidine + phosphate in the cytosol. phosphohistidine phosphatase, encoded by EC042_2580.
- a [protein]-L-histidine + ATP => a [protein]-N-phospho-L-histidine + ADP + H+ in the cytosol. two-component system sensor kinase, encoded by (EC042_2460) or (EC042_3312) or (EC042_4286) or (EC042_0604) or (EC042_4242) or (EC042_2983) or (EC042_4478) or (EC042_2054) or (EC042_3500) or (EC042_4370) or (EC042_0655) or (EC042_2668).
- a [protein]-N-phospho-L-histidine + H2O => a [protein]-L-histidine + phosphate in the cytosol. phosphohistidine phosphatase, encoded by EC042_2580.
- a [protein]-L-histidine + 2,3-diphospho-D-glycerate <=> a [protein]-Nπ-phospho-L-histidine + 2/3-phospho-D-glycerate in the cytosol. 2,3-bisphosphoglycerate-dependent phosphoglycerate mutase, encoded by (EC042_4892) or (EC042_0775) or (EC042_3922).
- a [protein]-Nπ-phospho-L-histidine + 2/3-phospho-D-glycerate <=> a [protein]-L-histidine + 2,3-diphospho-D-glycerate in the cytosol. 2,3-bisphosphoglycerate-dependent phosphoglycerate mutase, encoded by (EC042_3922) or (EC042_0775) or (EC042_4892).
- a [protein]-Nπ-phospho-L-histidine + 2-phospho-D-glycerate <=> a [protein]-L-histidine + 2,3-diphospho-D-glycerate in the cytosol. 2,3-bisphosphoglycerate-dependent phosphoglycerate mutase, encoded by (EC042_4892) or (EC042_0775) or (EC042_3922).
- a [protein]-Nπ-phospho-L-histidine + H2O => a [protein]-L-histidine + phosphate in the cytosol. phosphohistidine phosphatase, encoded by EC042_2580.
- a mature peptidoglycan (meso-diaminopimelate containing) => a mature peptidoglycan strand (non-reducing terminus) + a mature peptidoglycan with (L-alanyl-γ-D-glutamyl-meso-2,6-diaminopimeloyl-D-alanine) tetrapeptide in the cytosol. membrane-bound lytic murein transglycosylase D precursor, encoded by (EC042_1244) or (EC042_3170) or (EC042_3052) or (EC042_2762) or (EC042_2894) or (EC042_0204).
- a nascent peptidoglycan (meso-DAP containing) => a nascent peptidoglycan (meso-DAP containing) with GlcNAc terminus + a mature peptidoglycan with (L-alanyl-γ-D-glutamyl-meso-2,6-diaminopimeloyl-D-alanine) tetrapeptide in the cytosol. membrane-bound lytic murein transglycosylase D precursor, encoded by (EC042_1244) or (EC042_3170) or (EC042_3052) or (EC042_2762) or (EC042_2894) or (EC042_0204).
- 3-oxo-5,6-didehydrosuberyl-CoA semialdehyde => 2-hydroxycyclohepta-1,4,6-triene-1-carboxyl-CoA + H2O in the cytosol. RXN-17752, no gene assigned.
- melibionate + H2O => α-D-galactopyranose + D-gluconate in the cytosol. alpha-galactosidase, encoded by EC042_4485.
- p-nitrophenyl-α-D-galactopyranoside + H2O => Galactose + 4-nitrophenol + H+ in the cytosol. alpha-galactosidase, encoded by EC042_4485.
- an L-phenylalanyl-[tRNAPhe] + an N-terminal arginyl-[protein] => L-phenylalanyl-L-arginyl-[protein] + a tRNAPhe + H+ in the cytosol. leucyl/phenylalanyl-tRNA-protein transferase, encoded by EC042_0977.
- an L-phenylalanyl-[tRNAPhe] + an N-terminal L-lysyl-[protein] => L-phenylalanyl-L-lysyl-[protein] + a tRNAPhe + H+ in the cytosol. leucyl/phenylalanyl-tRNA-protein transferase, encoded by EC042_0977.
- phosphoribulosylformimino-AICAR-phosphate + ammonium => D-erythro-1-(imidazol-4-yl)-glycerol 3-phosphate + 5-amino-1-(5-phospho-D-ribosyl)imidazole-4-carboxamide + H2O + H+ in the cytosol. imidazole glycerol phosphate synthase, encoded by (EC042_2266) or (EC042_2268).
- 2 2,6-dimethoxyphenol + dioxygen => 3,3',5,5'-tetramethoxydiphenoquinone + 2 H2O in the cytosol. blue copper oxidase precursor (copper efflux oxidase), encoded by EC042_0122.
- carbonic acid <=> hydrogencarbonate + H+ in the cytosol. RXN-18031, no gene assigned.
- ammonium + ATP + hydrogencarbonate <=> carbamoyl phosphate + ADP + H2O + H+ in the cytosol. carbamate kinase, encoded by (EC042_0564) or (EC042_3085).
- carbamoyl phosphate + ATP + H2O => diphosphate + (O-carbamoyl)adenylate + phosphate in the cytosol. hydrogenase maturation protein, encoded by EC042_2905.
- (O-carbamoyl)adenylate + a HypE hydrogenase maturation protein => a HypE hydrogenase maturation protein-S-carboxamide + AMP + H+ in the cytosol. hydrogenase maturation protein, encoded by EC042_2905.
- a HypE hydrogenase maturation protein-S-carboxamide + ATP => a HypE hydrogenase maturation protein-S-cyanate + ADP + phosphate + H+ in the cytosol. hydrogenase isoenzymes formation protein, encoded by EC042_2924.
- carbamoyl phosphate => cyanate + phosphate + H+ in the cytosol. RXN-17753, no gene assigned.
- cyanate + hydrogencarbonate + 3 H+ => ammonium + 2 CO2 in the cytosol. cyanate hydratase, encoded by EC042_0377.
- carbamoyl phosphate + a [HypE hydrogenase maturation protein] C-terminal L-cysteine + ATP + H2O => a [HypE hydrogenase maturation protein] C-terminal S-carboxamidyl-L-cysteine + AMP + diphosphate + phosphate + H+ in the cytosol. HypF carbamoyltransferase, encoded by EC042_2905.
- hydrogencarbonate <=> carbonate + H+ in the cytosol. RXN-18032, no gene assigned.
- carbamate + H2O + H+ <=> hydrogencarbonate + ammonium in the cytosol. carbamate kinase, encoded by (EC042_0564) or (EC042_3085).
- γ-glutamyl-p-nitroanilide + glycyl-glycine => 4-nitroaniline + γ-L-glutamyl-glycylglycine in the cytosol. gamma-glutamyltranspeptidase, encoded by (EC042_3708) or (EC042_2234A).
- a long-linear α-D-glucan + α-D-glucopyranose <=> 2 a short 1,4-α-D-glucan in the cytosol. 4-alpha-glucanotransferase, encoded by EC042_3677.
- a folate + NADPH + H+ => a 7,8-dihydrofolate + NADP+ in the cytosol. dihydrofolate reductase, encoded by EC042_0050.
- (2Z,4Z)-2-chloro-3-hydroxyhexa-2,4-dienedioate <=> 5-chloromaleylacetate in the cytosol. RXN-18364, no gene assigned.
- 2-dehydro-3-deoxy-D-octonate <=> 3-deoxy-α-D-manno-2-octulosonate in the cytosol. RXN-18392, no gene assigned.
- a 7,8-dihydro-8-oxoguanine in DNA + H2O => 7,8-dihydro-8-oxoguanine + a 5'-phospho-[DNA] + a [DNA]-nucleotide-3'-phosphate + 4-oxo-2-pentenal + 2 H+ in the cytosol. formamidopyrimidine-DNA glycosylase, encoded by EC042_3942.
- roseoflavin + ATP => roseoflavin 5'-phosphate + ADP + H+ in the cytosol. riboflavin biosynthesis protein [includes: riboflavin kinase; FMN adenylyltransferase], encoded by EC042_0027.
- roseoflavin 5'-phosphate + ATP + H+ => roseoflavin adenine dinucleotide + diphosphate in the cytosol. riboflavin biosynthesis protein [includes: riboflavin kinase; FMN adenylyltransferase], encoded by EC042_0027.
- a Chi-site containing double stranded DNA with a blunt end + ATP + H2O + a RecA DNA recombination and repair protein => a double stranded DNA with a RecA protein loaded 3' overhang + ADP + phosphate + H+ in the cytosol. exodeoxyribonuclease V, encoded by (EC042_3016) or (EC042_3015) or (EC042_3018).
- 7,8-dihydrofolate monoglutamate + NADPH + H+ => 5,6,7,8-tetrahydrofolate + NADP+ in the cytosol. dihydrofolate reductase, encoded by EC042_0050.
- ATP + cob(I)alamin + H2O => adenosylcobalamin + diphosphate + phosphate in the cytosol. ethanolamine utilization cobalamin adenosyltransferase, encoded by EC042_2658.
- 2 ATP + 2 cob(II)alamin + a [reduced flavoprotein] + 2 H2O => 2 adenosylcobalamin + 2 diphosphate + 2 phosphate + an [oxidized flavoprotein] + 2 H+ in the cytosol. ethanolamine utilization cobalamin adenosyltransferase, encoded by EC042_2658.
- D-cysteine => hydrogen sulfide + 2-aminoprop-2-enoate in the cytosol. D-cysteine desulfhydrase, encoded by EC042_2080.
- 2,3-dihydroxybenzoate + a holo-[EntB aryl-carrier protein] + ATP => a 2,3-dihydroxybenzoyl-[EntB aryl-carrier protein] + AMP + diphosphate in the cytosol. enterobactin synthetase, encoded by (EC042_0632) or (EC042_0624).
- 2,3-dihydroxybenzoate + an aryl-carrier protein + ATP => a 2,3-dihydroxybenzoyl-[aryl-carrier protein] + AMP + diphosphate in the cytosol. enterobactin synthetase component E [includes: 2,3-dihydroxybenzoate-AMP ligase; S-dihydroxybenzoyltransferase], encoded by EC042_0632.
- 2,3-dihydroxybenzoate + a holo-[DhbB aryl-carrier protein] + ATP => a 2,3-dihydroxybenzoyl-[DhbB aryl-carrier protein] + AMP + diphosphate in the cytosol. enterobactin synthetase component E [includes: 2,3-dihydroxybenzoate-AMP ligase; S-dihydroxybenzoyltransferase], encoded by EC042_0632.
- an apo [peptidyl-carrier protein] + CoA => adenosine 3',5'-bisphosphate + a holo [peptidyl-carrier protein] + H+ in the cytosol. holo-[acyl-carrier-protein] synthase, encoded by EC042_2767.
- a cytidine34 in tRNAIle2 + L-lysine + ATP => a lysidine34 in tRNAIle2 + AMP + diphosphate + 2 H+ in the cytosol. tRNA(Ile)-lysidine synthase, encoded by EC042_0186.
- trimethylamine N-oxide + 2 a reduced TorC protein + 3 H+ => trimethylamine + 2 an oxidized TorC protein + H2O in the cytosol. trimethylamine-N-oxide reductase precursor, encoded by (EC042_2039) or (EC042_1073).
- trimethylamine N-oxide + 2 a reduced TorY protein + 3 H+ => trimethylamine + 2 an oxidized TorY protein + H2O in the cytosol. trimethylamine-N-oxide reductase precursor, encoded by (EC042_2039) or (EC042_1073).
- p-nitrophenyl-β-D-galactoside + H2O => 4-nitrophenol + Galactose + H+ in the cytosol. evolved beta-galactosidase subunit alpha, encoded by (EC042_3369) or (EC042_0381).
- an (S-diacyl-sn-glyceryl)-L-cysteinyl-[apolipoprotein] + an L-1-phosphatidylethanolamine => an N-acyl-(S-diacyl-sn-glyceryl)-L-cysteinyl-[lipoprotein] + a 2-acyl-1-lyso-phosphatidylethanolamine + H+ in the cytosol. apolipoprotein N-acyltransferase, encoded by EC042_0692.
- an [RNA] containing cytidine + H2O => an [RNA]-3'-cytidine-3'-phosphate + a 5'-hydroxy-ribonucleotide-3'-[RNA] + H+ in the cytosol. ribonuclease I, encoded by EC042_0648.
- an [RNA] containing uridine + H2O => an [RNA]-3'-uridine-3'-phosphate + a 5'-hydroxy-ribonucleotide-3'-[RNA] + H+ in the cytosol. ribonuclease I, encoded by EC042_0648.
- an [RNA] containing cytidine => an [RNA]-3'-cytidine-2',3'-cyclophosphate + a 5'-hydroxy-ribonucleotide-3'-[RNA] in the cytosol. ribonuclease I, encoded by EC042_0648.
- an [RNA]-3'-cytidine-2',3'-cyclophosphate + H2O => an [RNA]-3'-cytidine-3'-phosphate + H+ in the cytosol. ribonuclease I, encoded by EC042_0648.
- an [RNA] containing uridine => an [RNA]-3'-uridine-2',3'-cyclophosphate + a 5'-hydroxy-ribonucleotide-3'-[RNA] in the cytosol. ribonuclease I, encoded by EC042_0648.
- an [RNA]-3'-uridine-2',3'-cyclophosphate + H2O => an [RNA]-3'-uridine-3'-phosphate + H+ in the cytosol. ribonuclease I, encoded by EC042_0648.
- 4-nitrocatecholsulfate + H2O => H+ + 4-nitrocatechol + sulfate in the cytosol. arylsulfatase, encoded by (EC042_1630) or (EC042_3464) or (EC042_4175) or (EC042_4035) or (EC042_3175).
- S-adenosyl-L-methionine <=> (R)-S-adenosyl-L-methionine in the cytosol. RXN-20459, no gene assigned.
- L-quinate + NAD+ => 3-dehydroquinate + NADH + H+ in the cytosol. quinate/shikimate dehydrogenase, encoded by EC042_1859.
- an sn-glycero-3-phospho-N-(acyl)ethanolamine + H2O => an N-acylethanolamine + sn-glycerol 3-phosphate + H+ in the cytosol. glycerophosphoryl diester phosphodiesterase, encoded by (EC042_2482) or (EC042_3710).
- 3-deoxy-D-arabino-heptulosonate 7-phosphate => 3-deoxy-D-arabino-heptulopyranuronate 7-phosphate in the cytosol. 3-dehydroquinate synthase, encoded by EC042_3650.
- 3-deoxy-D-arabino-heptulopyranuronate 7-phosphate => 3-dehydroquinate + phosphate in the cytosol. 3-dehydroquinate synthase, encoded by EC042_3650.
- a 5-carboxymethylaminomethyl-2-thiouridine34 in tRNA + geranyl diphosphate + selenophosphate + H2O => a 5-carboxymethylaminomethyl-2-selenouridine34 in tRNA + (2E)-3,7-dimethylocta-2,6-diene-1-thiol + diphosphate + phosphate in the cytosol. tRNA 2-selenouridine synthase, encoded by EC042_0547.
- ampicillin + H2O => (4S)-2-[(S)-[(2R)-2-amino-2-phenylacetamido](carboxylato)methyl]-5,5-dimethyl-1,3-thiazolidine-4-carboxylate + H+ in the cytosol. beta-lactamase, encoded by EC042_4626.
- L-leucine <=> D-leucine in the cytosol. putative amino acid racemase, encoded by EC042_3158.
- a 1-palmitoyl-2-acyl-phosphatidylserine + lipid A-core oligosaccharide (E. coli K-12 core type) => a hepta-acylated core oligosaccharide lipid A (E. coli K-12 type) + a 2-acyl-1-lyso-phosphatidylserine in the cytosol. subunit of palmitoyl transferase for Lipid A, encoded by EC042_0658.